Bifidobacterium shunt in an organism or community that the file does not name
Subsystem of GCA_036503815.1 (dienerlab/2026_strain_course), a genome-scale metabolic model of an organism or community that the file does not name. It holds 72 reactions and 26 genes.

- D-Glucose + ATP → H+ + ADP + D-glucose-6-phosphate in the cytosol. ATP:D-glucose 6-phosphotransferase (EC 2.7.1.1, 2.7.1.2), encoded by AP027764_1_1418.
- D-glucose-6-phosphate ⇌ D-fructose-6-phosphate in the cytosol. D-glucose-6-phosphate aldose-ketose-isomerase (EC 5.3.1.9), encoded by AP027764_1_4239 or AP027764_1_940.
- D-fructose-6-phosphate + Glyceraldehyde3-phosphate ⇌ D-Xylulose5-phosphate + D-Erythrose4-phosphate in the cytosol. D-Fructose 6-phosphate:D-glyceraldehyde-3-phosphate glycolaldehyde transferase (EC 2.2.1.1), encoded by AP027764_1_1352 or AP027764_1_831.
- D-Ribulose5-phosphate ⇌ D-Xylulose5-phosphate in the cytosol. D-Ribulose-5-phosphate 3-epimerase (EC 5.1.3.1), encoded by AP027764_1_385.
- Phosphate + D-Xylulose5-phosphate → H2O + Acetylphosphate + Glyceraldehyde3-phosphate in the cytosol. D-Xylulose 5-phosphate D-glyceraldehyde-3-phosphate-lyase (adding phosphate; acetyl-phosphate-forming) (EC 4.1.2.9), no gene assigned.
- Phosphate + NAD + Glyceraldehyde3-phosphate ⇌ H+ + NADH + 1,3-Bisphospho-D-glycerate in the cytosol. D-Glyceraldehyde-3-phosphate:NAD+ oxidoreductase(phosphorylating) (EC 1.2.1.12), encoded by AP027764_1_2098 or AP027764_1_2477 or AP027764_1_840.
- ATP + 3-Phosphoglycerate ⇌ ADP + 1,3-Bisphospho-D-glycerate in the cytosol. ATP:3-phospho-D-glycerate 1-phosphotransferase (EC 2.7.2.3), encoded by AP027764_1_841.
- Glyceraldehyde3-phosphate + Sedoheptulose7-phosphate ⇌ ribose-5-phosphate + D-Xylulose5-phosphate in the cytosol. Sedoheptulose-7-phosphate:D-glyceraldehyde-3-phosphate glycolaldehyde transferase (EC 2.2.1.1), encoded by AP027764_1_1352 or AP027764_1_831.
- ribose-5-phosphate ⇌ D-Ribulose5-phosphate in the cytosol. D-ribose-5-phosphate aldose-ketose-isomerase (EC 5.3.1.6), encoded by AP027764_1_853.
- alpha-D-Ribose 5-phosphate ⇌ D-Ribulose5-phosphate in the cytosol. D-ribose-5-phosphate aldose-ketose-isomerase (EC 5.3.1.6), encoded by AP027764_1_853.
- ribose-5-phosphate + Aminofructose 6-phosphate ⇌ Sedoheptulose7-phosphate + Iminoerythrose 4-phosphate in the cytosol. sedoheptulose-7-phosphate:D-glyceraldehyde-3-phosphate glycolaldehydetransferase (EC 2.2.1.1), encoded by AP027764_1_1352 or AP027764_1_831.
- Glyceraldehyde3-phosphate + Sedoheptulose7-phosphate ⇌ D-fructose-6-phosphate + D-Erythrose4-phosphate in the cytosol. sedoheptulose-7-phosphate:D-glyceraldehyde-3-phosphate glyceronetransferase (EC 2.2.1.2), encoded by AP027764_1_1353 or AP027764_1_3817.
- beta-D-Glucose 6-phosphate ⇌ D-fructose-6-phosphate in the cytosol. beta-D-Glucose 6-phosphate ketol-isomerase (EC 5.3.1.9), encoded by AP027764_1_4239 or AP027764_1_940.
- Glyceraldehyde3-phosphate + 6-O-phosphonato-beta-D-fructofuranose ⇌ D-Xylulose5-phosphate + D-Erythrose4-phosphate in the cytosol. beta-D-Fructose 6-phosphate:D-glyceraldehyde-3-phosphate glycolaldehyde transferase (EC 2.2.1.1), encoded by AP027764_1_1352 or AP027764_1_831.
- TPP + D-Xylulose5-phosphate ⇌ Glyceraldehyde3-phosphate + 2-(1,2-Dihydroxyethyl)-TPP in the cytosol. D-xylulose-5-phosphate:thiamin diphosphate glycolaldehydetransferase (EC 2.2.1.1), encoded by AP027764_1_1352 or AP027764_1_831.
- Glyceraldehyde3-phosphate + Sedoheptulose7-phosphate ⇌ D-Xylulose5-phosphate + alpha-D-Ribose 5-phosphate in the cytosol. Sedoheptulose-7-phosphate:D-glyceraldehyde-3-phosphate glycolaldehyde transferase (EC 2.2.1.1), encoded by AP027764_1_1352 or AP027764_1_831.
- Aminofructose 6-phosphate + alpha-D-Ribose 5-phosphate ⇌ Sedoheptulose7-phosphate + Iminoerythrose 4-phosphate in the cytosol. sedoheptulose-7-phosphate:D-glyceraldehyde-3-phosphate glycolaldehydetransferase (EC 2.2.1.1), encoded by AP027764_1_1352 or AP027764_1_831.
- TPP + Sedoheptulose7-phosphate ⇌ ribose-5-phosphate + 2-(1,2-Dihydroxyethyl)-TPP in the cytosol. D-Sedoheptulose-7-phosphate:thiamin diphosphate glycolaldehydetransferase (EC 2.2.1.1), encoded by AP027764_1_1352 or AP027764_1_831.
- TPP + Sedoheptulose7-phosphate ⇌ 2-(1,2-Dihydroxyethyl)-TPP + alpha-D-Ribose 5-phosphate in the cytosol. D-Sedoheptulose-7-phosphate:thiamin diphosphate glycolaldehydetransferase (EC 2.2.1.1), encoded by AP027764_1_1352 or AP027764_1_831.
- ATP + Acetate ⇌ ADP + Acetylphosphate in the cytosol. ATP:acetate phosphotransferase (EC 2.7.2.1), encoded by AP027764_1_1356 or AP027764_1_1357 or AP027764_1_1497 or AP027764_1_2029 or AP027764_1_647.
- D-glucose-6-phosphate ⇌ beta-D-Glucose 6-phosphate in the cytosol. alpha-D-Glucose 6-phosphate ketol-isomerase (EC 5.3.1.9), encoded by AP027764_1_4239 or AP027764_1_940.
- 2-Phospho-D-glycerate ⇌ H2O + Phosphoenolpyruvate in the cytosol. 2-phospho-D-glycerate hydro-lyase (phosphoenolpyruvate-forming) (EC 4.2.1.11), encoded by AP027764_1_1006.
- H+ + ADP + Phosphoenolpyruvate → Pyruvate + ATP in the cytosol. ATP:pyruvate 2-O-phosphotransferase (EC 2.7.1.40), encoded by AP027764_1_2023 or AP027764_1_2199.
- NAD + L-Lactate ⇌ H+ + Pyruvate + NADH in the cytosol. (S)-Lactate:NAD+ oxidoreductase (EC 1.1.1.27), encoded by AP027764_1_3508 or AP027764_1_3509.
- H+ + Phosphoenolpyruvate + GDP → Pyruvate + GTP in the cytosol. GTP:pyruvate 2-O-phosphotransferase (EC 2.7.1.40), encoded by AP027764_1_2023 or AP027764_1_2199.
- H+ + Phosphoenolpyruvate + CDP → Pyruvate + CTP in the cytosol. CTP:pyruvate 2-O-phosphotransferase (EC 2.7.1.40), encoded by AP027764_1_2023 or AP027764_1_2199.
- H+ + UDP + Phosphoenolpyruvate → Pyruvate + UTP in the cytosol. UTP:pyruvate 2-O-phosphotransferase (EC 2.7.1.40), encoded by AP027764_1_2023 or AP027764_1_2199.
- H+ + Phosphoenolpyruvate + IDP → Pyruvate + ITP in the cytosol. ITP:pyruvate 2-O-phosphotransferase (EC 2.7.1.40), encoded by AP027764_1_2023 or AP027764_1_2199.
- D-Glucose + ITP → H+ + D-glucose-6-phosphate + IDP in the cytosol. ITP:D-glucose 6-phosphotransferase (EC 2.7.1.1, 2.7.1.2), encoded by AP027764_1_1418.
- D-Fructose + ITP → H+ + IDP + D-fructose-6-phosphate in the cytosol. ITP:D-fructose 6-phosphotransferase (EC 2.7.1.1, 2.7.1.2), encoded by AP027764_1_1418.
- ITP + D-Mannose → H+ + IDP + D-mannose-6-phosphate in the cytosol. ITP:D-mannose 6-phosphotransferase (EC 2.7.1.1, 2.7.1.2), encoded by AP027764_1_1418.
- ITP + GLUM → H+ + IDP + D-Glucosamine phosphate in the cytosol. ITP:D-glucosamine 6-phosphotransferase (EC 2.7.1.1, 2.7.1.2), encoded by AP027764_1_1418.
- ITP + D-Hexose → IDP + D-Hexose 6-phosphate in the cytosol. ITP:D-hexose 6-phosphotransferase (EC 2.7.1.1, 2.7.1.2), encoded by AP027764_1_1418.
- ITP + Sorbitol → H+ + IDP + Sorbitol 6-phosphate in the cytosol. ITP:D-hexose 6-phosphotransferase (EC 2.7.1.1, 2.7.1.2), encoded by AP027764_1_1418.
- ITP + ALPHA-D-GLUCOSE → H+ + IDP + 6-O-phosphonato-alpha-D-glucopyranose in the cytosol. ITP:D-glucose 6-phosphotransferase (EC 2.7.1.1, 2.7.1.2), encoded by AP027764_1_1418.
- 6-O-phosphonato-alpha-D-glucopyranose ⇌ 6-O-phosphonato-beta-D-fructofuranose in the cytosol. alpha-D-Glucose 6-phosphate ketol-isomerase (EC 5.3.1.9), encoded by AP027764_1_4239 or AP027764_1_940.
- beta-D-Glucose + ITP → H+ + IDP + beta-D-Glucose 6-phosphate in the cytosol. ITP:D-glucose 6-phosphotransferase (EC 2.7.1.1, 2.7.1.2), encoded by AP027764_1_1418.
- D-Fructose + ITP → H+ + IDP + 6-O-phosphonato-beta-D-fructofuranose in the cytosol. ITP:D-fructose 6-phosphotransferase (EC 2.7.1.1, 2.7.1.2), encoded by AP027764_1_1418.
- ITP + ALPHA-D-MANNOSE → H+ + IDP + D-mannose-6-phosphate in the cytosol. ITP:D-mannose 6-phosphotransferase (EC 2.7.1.1, 2.7.1.2), encoded by AP027764_1_1418.
- ITP + beta-D-Mannose → H+ + IDP + D-mannose-6-phosphate in the cytosol. ITP:D-mannose 6-phosphotransferase (EC 2.7.1.1, 2.7.1.2), encoded by AP027764_1_1418.
- ITP + beta-D-Glucosamine → H+ + IDP + D-Glucosamine phosphate in the cytosol. ITP:D-glucosamine 6-phosphotransferase (EC 2.7.1.1, 2.7.1.2), encoded by AP027764_1_1418.
- H+ + Phosphoenolpyruvate + dADP → Pyruvate + dATP in the cytosol. dATP:pyruvate 2-O-phosphotransferase (EC 2.7.1.40), encoded by AP027764_1_2023 or AP027764_1_2199.
- D-Glucose + dATP → H+ + D-glucose-6-phosphate + dADP in the cytosol. dATP:D-glucose 6-phosphotransferase (EC 2.7.1.1, 2.7.1.2), encoded by AP027764_1_1418.
- D-Fructose + dATP → H+ + D-fructose-6-phosphate + dADP in the cytosol. dATP:D-fructose 6-phosphotransferase (EC 2.7.1.1, 2.7.1.2), encoded by AP027764_1_1418.
- dATP + D-Mannose → H+ + D-mannose-6-phosphate + dADP in the cytosol. dATP:D-mannose 6-phosphotransferase (EC 2.7.1.1, 2.7.1.2), encoded by AP027764_1_1418.
- dATP + GLUM → H+ + D-Glucosamine phosphate + dADP in the cytosol. dATP:D-glucosamine 6-phosphotransferase (EC 2.7.1.1, 2.7.1.2), encoded by AP027764_1_1418.
- dATP + D-Hexose → dADP + D-Hexose 6-phosphate in the cytosol. dATP:D-hexose 6-phosphotransferase (EC 2.7.1.1, 2.7.1.2), encoded by AP027764_1_1418.
- Sorbitol + dATP → H+ + dADP + Sorbitol 6-phosphate in the cytosol. dATP:D-hexose 6-phosphotransferase (EC 2.7.1.1, 2.7.1.2), encoded by AP027764_1_1418.
- dATP + ALPHA-D-GLUCOSE → H+ + dADP + 6-O-phosphonato-alpha-D-glucopyranose in the cytosol. dATP:D-glucose 6-phosphotransferase (EC 2.7.1.1, 2.7.1.2), encoded by AP027764_1_1418.
- beta-D-Glucose + dATP → H+ + dADP + beta-D-Glucose 6-phosphate in the cytosol. dATP:D-glucose 6-phosphotransferase (EC 2.7.1.1, 2.7.1.2), encoded by AP027764_1_1418.
- D-Fructose + dATP → H+ + dADP + 6-O-phosphonato-beta-D-fructofuranose in the cytosol. dATP:D-fructose 6-phosphotransferase (EC 2.7.1.1, 2.7.1.2), encoded by AP027764_1_1418.
- dATP + ALPHA-D-MANNOSE → H+ + D-mannose-6-phosphate + dADP in the cytosol. dATP:D-mannose 6-phosphotransferase (EC 2.7.1.1, 2.7.1.2), encoded by AP027764_1_1418.
- dATP + beta-D-Mannose → H+ + D-mannose-6-phosphate + dADP in the cytosol. dATP:D-mannose 6-phosphotransferase (EC 2.7.1.1, 2.7.1.2), encoded by AP027764_1_1418.
- dATP + beta-D-Glucosamine → H+ + D-Glucosamine phosphate + dADP in the cytosol. dATP:D-glucosamine 6-phosphotransferase (EC 2.7.1.1, 2.7.1.2), encoded by AP027764_1_1418.
- H+ + Phosphoenolpyruvate + dGDP → Pyruvate + dGTP in the cytosol. dGTP:pyruvate 2-O-phosphotransferase (EC 2.7.1.40), encoded by AP027764_1_2023 or AP027764_1_2199.
- H+ + Phosphoenolpyruvate + NDP → Pyruvate + NTP in the cytosol. NTP:pyruvate O2-phosphotransferase (EC 2.7.1.40), encoded by AP027764_1_2023 or AP027764_1_2199.
- ATP + D-Fructose → H+ + ADP + D-fructose-6-phosphate in the cytosol. ATP:D-fructose 6-phosphotransferase (EC 2.7.1.1, 2.7.1.2), encoded by AP027764_1_1418 or AP027764_1_1444.
- ATP + D-Mannose → H+ + ADP + D-mannose-6-phosphate in the cytosol. ATP:D-mannose 6-phosphotransferase (EC 2.7.1.1, 2.7.1.2), encoded by AP027764_1_1418.
- ATP + Propionate ⇌ ADP + Propionyl phosphate in the cytosol. ATP:propanoate phosphotransferase (EC 2.7.2.15, 2.7.2.1), encoded by AP027764_1_1356 or AP027764_1_1357 or AP027764_1_1497 or AP027764_1_2029 or AP027764_1_647.
- 2-Phospho-D-glycerate ⇌ 3-Phosphoglycerate in the cytosol. 2-Phospho-D-glycerate 2,3-phosphomutase (EC 5.4.2.12), encoded by AP027764_1_108 or AP027764_1_3078.
- beta-D-Glucose + ATP → H+ + ADP + beta-D-Glucose 6-phosphate in the cytosol. ATP:beta-D-glucose 6-phosphotransferase (EC 2.7.1.1, 2.7.1.2), encoded by AP027764_1_1418.
- ATP + GLUM → H+ + ADP + D-Glucosamine phosphate in the cytosol. ATP:D-glucosamine 6-phosphotransferase (EC 2.7.1.1, 2.7.1.2), encoded by AP027764_1_1418.
- ATP + D-Hexose → ADP + D-Hexose 6-phosphate in the cytosol. ATP:D-hexose 6-phosphotransferase (EC 2.7.1.1, 2.7.1.2), encoded by AP027764_1_1418.
- ATP + Sorbitol → H+ + ADP + Sorbitol 6-phosphate in the cytosol. ATP:D-hexose 6-phosphotransferase (EC 2.7.1.1, 2.7.1.2), encoded by AP027764_1_1418.
- NAD + 3-Mercaptolactate ⇌ H+ + NADH + Mercaptopyruvate in the cytosol. 3-Mercaptolactate:NAD+ oxidoreductase (EC 1.1.1.27), encoded by AP027764_1_3508 or AP027764_1_3509.
- 3-Phospho-D-erythronate ⇌ H2O + Phosphoenol-4-deoxy-3-tetrulosonate in the cytosol. 3-Phospho-D-erythronate hydro-lyase (EC 4.2.1.11), encoded by AP027764_1_1006.
- ATP + D-Fructose → H+ + ADP + 6-O-phosphonato-beta-D-fructofuranose in the cytosol. ATP:D-fructose 6-phosphotransferase (EC 2.7.1.1, 2.7.1.2), encoded by AP027764_1_1418 or AP027764_1_1444.
- ATP + ALPHA-D-MANNOSE → H+ + ADP + D-mannose-6-phosphate in the cytosol. ATP:D-mannose 6-phosphotransferase (EC 2.7.1.1, 2.7.1.2), encoded by AP027764_1_1418.
- ATP + beta-D-Mannose → H+ + ADP + D-mannose-6-phosphate in the cytosol. ATP:D-mannose 6-phosphotransferase (EC 2.7.1.1, 2.7.1.2), encoded by AP027764_1_1418.
- ATP + ALPHA-D-GLUCOSE → H+ + ADP + 6-O-phosphonato-alpha-D-glucopyranose in the cytosol. ATP:alpha-D-glucose 6-phosphotransferase (EC 2.7.1.1, 2.7.1.2), encoded by AP027764_1_1418.
- ATP + beta-D-Glucosamine → H+ + ADP + D-Glucosamine phosphate in the cytosol. ATP:D-glucosamine 6-phosphotransferase (EC 2.7.1.1, 2.7.1.2), encoded by AP027764_1_1418.
- ATP + FRUCTOSE → H+ + ADP + 6-O-phosphonato-beta-D-fructofuranose in the cytosol. ATP:D-fructose 6-phosphotransferase (EC 2.7.1.1, 2.7.1.2), encoded by AP027764_1_1418 or AP027764_1_1444.

Genes: AP027764_1_2023, AP027764_1_2199, AP027764_1_1418, AP027764_1_1356, AP027764_1_1357, AP027764_1_1497, AP027764_1_2029, AP027764_1_647, AP027764_1_1006, AP027764_1_3508, AP027764_1_3509, AP027764_1_1444, AP027764_1_4239, AP027764_1_940, AP027764_1_853, AP027764_1_2098, AP027764_1_2477, AP027764_1_840, AP027764_1_1352, AP027764_1_831, AP027764_1_841, AP027764_1_108, AP027764_1_3078, AP027764_1_385, AP027764_1_1353, AP027764_1_3817